Cardiolipin Biosynthesis CL(22:5(7Z,10Z,13Z,16Z,19Z)/18:1(11Z)/22:5(7Z,10Z,13Z,16Z,19Z)/20:4(5Z,8Z,11Z,14Z)) (SMP0080278, PW081294)

Organism: Bos taurus
Category: Metabolic

Summary
Cardiolipin (CL) is an important component of the inner mitochondrial membrane where it constitutes about 20% of the total lipid composition. It is essential for the optimal function of numerous enzymes that are involved in mitochondrial energy metabolism. (Wikipedia) Cardiolipin biosynthesis occurs mainly in the mitochondria, but there also exists an alternative synthesis route for CDP-diacylglycerol that takes place in the endoplasmic reticulum. This second route may supplement this pathway. All membrane-localized enzymes are coloured dark green in the image. First, dihydroxyacetone phosphate (or glycerone phosphate) from glycolysis is used by the cytosolic enzyme glycerol-3-phosphate dehydrogenase [NAD(+)] to synthesize sn-glycerol 3-phosphate. Second, the mitochondrial outer membrane enzyme glycerol-3-phosphate acyltransferase esterifies an acyl-group to the sn-1 position of sn-glycerol 3-phosphate to form 1-acyl-sn-glycerol 3-phosphate (lysophosphatidic acid or LPA). Third, the enzyme 1-acyl-sn-glycerol-3-phosphate acyltransferase converts LPA into phosphatidic acid (PA or 1,2-diacyl-sn-glycerol 3-phosphate) by esterifying an acyl-group to the sn-2 position of the glycerol backbone. PA is then transferred to the inner mitochondrial membrane to continue cardiolipin synthesis. Fourth, magnesium-dependent phosphatidate cytidylyltransferase catalyzes the conversion of PA into CDP-diacylglycerol. Fifth, CDP-diacylglycerol--glycerol-3-phosphate 3-phosphatidyltransferase synthesizes phosphatidylglycerophosphate (PGP). Sixth, phosphatidylglycerophosphatase and protein-tyrosine phosphatase dephosphorylates PGP to form phosphatidylglycerol (PG). Last, cardiolipin synthase catalyzes the synthesis of cardiolipin by transferring a phosphatidyl group from a second CDP-diacylglycerol to PG. It requires a divalent metal cation cofactor.

Proteins
Glycerol-3-phosphate dehydrogenase [NAD(+)], cytoplasmic (GPD1, Q5EA88); Phosphatidate cytidylyltransferase 2 (CDS2, A0JNC1); Dihydroxyacetone phosphate acyltransferase (GNPAT, A4IF87); CDP-diacylglycerol--glycerol-3-phosphate 3-phosphatidyltransferase, mitochondrial (PGS1, Q2KJ28); CRLS1 protein (CRLS1, A5PJS7); Protein tyrosine phosphatase, mitochondrial 1 (PTPMT1, Q2NKZ7); 1-acyl-sn-glycerol-3-phosphate acyltransferase delta (AGPAT4, Q5E9R2)

Metabolites
CDP-DG(22:5(7Z,10Z,13Z,16Z,19Z)/18:1(11Z)); CDP-DG(22:5(7Z,10Z,13Z,16Z,19Z)/20:4(5Z,8Z,11Z,14Z)); CL(22:5(7Z,10Z,13Z,16Z,19Z)/18:1(11Z)/22:5(7Z,10Z,13Z,16Z,19Z)/20:4(5Z,8Z,11Z,14Z)); Clupanodonoyl-CoA; Coenzyme A; Cytidine monophosphate; Cytidine triphosphate; Dihydroxyacetone phosphate; Glycerol 3-phosphate; Hydrogen Ion; LPA(22:5(7Z,10Z,13Z,16Z,19Z)/0:0); NAD; NADH; PA(22:5(7Z,10Z,13Z,16Z,19Z)/18:1(11Z)); PG(22:5(7Z,10Z,13Z,16Z,19Z)/18:1(11Z)); PGP(22:5(7Z,10Z,13Z,16Z,19Z)/18:1(11Z)); Phosphate; Pyrophosphate; Water; cis-Vaccenoyl-CoA

Reactions
1. NADH + Dihydroxyacetone phosphate + Hydrogen Ion => NAD + Glycerol 3-phosphate; catalysed by Glycerol-3-phosphate dehydrogenase [NAD(+)], cytoplasmic (GPD1)
2. Clupanodonoyl-CoA + Glycerol 3-phosphate => Coenzyme A + LPA(22:5(7Z,10Z,13Z,16Z,19Z)/0:0); catalysed by Dihydroxyacetone phosphate acyltransferase (GNPAT)
3. LPA(22:5(7Z,10Z,13Z,16Z,19Z)/0:0) + cis-Vaccenoyl-CoA => Coenzyme A + PA(22:5(7Z,10Z,13Z,16Z,19Z)/18:1(11Z)); catalysed by 1-acyl-sn-glycerol-3-phosphate acyltransferase delta (AGPAT4)
4. Transport: PA(22:5(7Z,10Z,13Z,16Z,19Z)/18:1(11Z)) [Mitochondrial Outer Membrane] => PA(22:5(7Z,10Z,13Z,16Z,19Z)/18:1(11Z)) [Mitochondrial Inner Membrane]
5. Cytidine triphosphate + PA(22:5(7Z,10Z,13Z,16Z,19Z)/18:1(11Z)) => CDP-DG(22:5(7Z,10Z,13Z,16Z,19Z)/18:1(11Z)) + Pyrophosphate; catalysed by Phosphatidate cytidylyltransferase 2 (CDS2); EC 2.7.7.41
6. CDP-DG(22:5(7Z,10Z,13Z,16Z,19Z)/18:1(11Z)) + Glycerol 3-phosphate => Cytidine monophosphate + PGP(22:5(7Z,10Z,13Z,16Z,19Z)/18:1(11Z)); catalysed by CDP-diacylglycerol--glycerol-3-phosphate 3-phosphatidyltransferase, mitochondrial (PGS1); EC 2.7.8.5
7. PGP(22:5(7Z,10Z,13Z,16Z,19Z)/18:1(11Z)) + Water => PG(22:5(7Z,10Z,13Z,16Z,19Z)/18:1(11Z)) + Phosphate; catalysed by Protein tyrosine phosphatase, mitochondrial 1 (PTPMT1)
8. CDP-DG(22:5(7Z,10Z,13Z,16Z,19Z)/20:4(5Z,8Z,11Z,14Z)) + PG(22:5(7Z,10Z,13Z,16Z,19Z)/18:1(11Z)) => Cytidine monophosphate + CL(22:5(7Z,10Z,13Z,16Z,19Z)/18:1(11Z)/22:5(7Z,10Z,13Z,16Z,19Z)/20:4(5Z,8Z,11Z,14Z)); catalysed by CRLS1 protein (CRLS1)

Linked pathways
Glycolysis via Dihydroxyacetone phosphate